Pentose phosphate pathway - Francisella hispaniensis FSC454
KEGG pathway fhi00030
Organism: Francisella hispaniensis FSC454 (Prokaryotes > Bacteria > other Gammaproteobacteria > Francisella)
Genes are placed on KEGG's reference pathway by orthology. The organism may not use every step.
Class: Metabolism > Carbohydrate metabolism

The pentose phosphate pathway is a process of glucose turnover that produces NADPH as reducing equivalents and pentoses as essential parts of nucleotides. There are two different phases in the pathway. One is irreversible oxidative phase in which glucose-6P is converted to ribulose-5P by oxidative decarboxylation, and NADPH is generated. The other is reversible non-oxidative phase in which phosphorylated sugars are interconverted to generate xylulose-5P, ribulose-5P, and ribose-5P. Phosphoribosyl pyrophosphate (PRPP) formed from ribose-5P is an activated compound used in the biosynthesis of histidine and purine/pyrimidine nucleotides. This pathway map also shows the Entner-Doudoroff pathway where 6-P-gluconate is dehydrated and then cleaved into pyruvate and glyceraldehyde-3P.

Pentose phosphate pathway, non-oxidative phase, fructose-6P => ribose-5P (module M00007, complete in this genome):
Step 1: D-Fructose 6-phosphate + D-Glyceraldehyde 3-phosphate <=> D-Erythrose 4-phosphate + D-Xylulose 5-phosphate (R01067, EC 2.2.1.1). Catalysed by transketolase: FSC454_03235.
Step 2: D-Erythrose 4-phosphate + D-Fructose 6-phosphate <=> Sedoheptulose 7-phosphate + D-Glyceraldehyde 3-phosphate. Sedoheptulose 7-phosphate + D-Glyceraldehyde 3-phosphate <=> D-Erythrose 4-phosphate + D-Fructose 6-phosphate (R08575, EC 2.2.1.2). Catalysed by transaldolase: FSC454_04845.
Step 3: Sedoheptulose 7-phosphate + D-Glyceraldehyde 3-phosphate <=> D-Ribose 5-phosphate + D-Xylulose 5-phosphate (R01641, EC 2.2.1.1). Catalysed by transketolase: FSC454_03235.
Step 4: D-Xylulose 5-phosphate <=> D-Ribulose 5-phosphate. D-Ribulose 5-phosphate <=> D-Xylulose 5-phosphate (R01529, EC 5.1.3.1). Catalysed by ribulose-phosphate 3-epimerase: FSC454_03815.
Step 5: D-Ribulose 5-phosphate <=> D-Ribose 5-phosphate. D-Ribose 5-phosphate <=> D-Ribulose 5-phosphate (R01056, EC 5.3.1.6). Catalysed by ribose 5-phosphate isomerase A: FSC454_04150.

Pentose phosphate pathway (Pentose phosphate cycle) (module M00004, partly present):
Step 1: beta-D-Glucose 6-phosphate => D-Glucono-1,5-lactone 6-phosphate. Reaction R02736 or R10907. No gene is listed for this step.
Step 2: D-Glucono-1,5-lactone 6-phosphate => 6-Phospho-D-gluconate. Reaction R02035. No gene is listed for this step.
Step 3: 6-Phospho-D-gluconate => D-Ribulose 5-phosphate. Reaction R01528 or R10221. No gene is listed for this step.
Step 4: D-Ribulose 5-phosphate <=> D-Xylulose 5-phosphate. Reaction R01529 (FSC454_03815), as in step 4 of module M00007.
Step 5: From the product of step 3: D-Ribulose 5-phosphate <=> D-Ribose 5-phosphate. Reaction R01056 (FSC454_04150), as in step 5 of module M00007.
Step 6: D-Ribose 5-phosphate + D-Xylulose 5-phosphate <=> Sedoheptulose 7-phosphate + D-Glyceraldehyde 3-phosphate. Reaction R01641 (FSC454_03235), as in step 3 of module M00007.
Step 7: Sedoheptulose 7-phosphate + D-Glyceraldehyde 3-phosphate <=> D-Erythrose 4-phosphate + D-Fructose 6-phosphate. Reaction R08575 (FSC454_04845), as in step 2 of module M00007.
Step 8: D-Erythrose 4-phosphate + D-Xylulose 5-phosphate <=> D-Fructose 6-phosphate + D-Glyceraldehyde 3-phosphate. Reaction R01067 (FSC454_03235), as in step 1 of module M00007.
Step 9: D-Fructose 6-phosphate <=> alpha-D-Glucose 6-phosphate. alpha-D-Glucose 6-phosphate <=> D-Fructose 6-phosphate (R13199, EC 5.3.1.9). Catalysed by glucose-6-phosphate isomerase: FSC454_06910.
Step 10: alpha-D-Glucose 6-phosphate <=> beta-D-Glucose 6-phosphate (R02739, EC 5.3.1.9). Catalysed by glucose-6-phosphate isomerase: FSC454_06910.

Further reactions:
  D-Fructose 1,6-bisphosphate <=> D-Glyceraldehyde 3-phosphate. D-Fructose 1,6-bisphosphate <=> Glycerone phosphate + D-Glyceraldehyde 3-phosphate (R01068, EC 4.1.2.13). Catalysed by fructose-bisphosphate aldolase, class II: FSC454_03255.
  2-Dehydro-3-deoxy-6-phospho-D-gluconate <=> D-Glyceraldehyde 3-phosphate + Pyruvate (R05605, EC 4.1.2.14). Catalysed by 2-dehydro-3-deoxyphosphogluconate aldolase / (4S)-4-hydroxy-2-oxoglutarate aldolase: FSC454_05635.
  D-Ribose 5-phosphate <=> 5-Phospho-alpha-D-ribose 1-diphosphate. ATP + D-Ribose 5-phosphate <=> AMP + 5-Phospho-alpha-D-ribose 1-diphosphate (R01049, EC 2.7.6.1). Catalysed by ribose-phosphate pyrophosphokinase: FSC454_06660.
  2-Dehydro-3-deoxy-D-gluconate => 2-Dehydro-3-deoxy-6-phospho-D-gluconate. ATP + 2-Dehydro-3-deoxy-D-gluconate <=> ADP + 2-Dehydro-3-deoxy-6-phospho-D-gluconate (R01541, EC 2.7.1.45). Catalysed by 2-dehydro-3-deoxygluconokinase: FSC454_05630.
  D-Fructose 1,6-bisphosphate => D-Fructose 6-phosphate. D-Fructose 1,6-bisphosphate + H2O <=> D-Fructose 6-phosphate + Orthophosphate (R00762, EC 3.1.3.11). Catalysed by fructose-1,6-bisphosphatase II: FSC454_01385.
  alpha-D-Glucose 6-phosphate <=> beta-D-Fructose 6-phosphate (R02740, EC 5.3.1.9). Catalysed by glucose-6-phosphate isomerase: FSC454_06910.
  D-Ribose <=> D-Ribose 5-phosphate. ATP + D-Ribose <=> ADP + D-Ribose 5-phosphate (R01051, EC 2.7.1.15). Catalysed by ribokinase: FSC454_09190.
  alpha-D-Ribose 1-phosphate <=> D-Ribose 5-phosphate (R01057, EC 5.4.2.2, 5.4.2.7). Catalysed by phosphoglucomutase: FSC454_02380; phosphopentomutase: FSC454_08275.
  2-Deoxy-D-ribose 1-phosphate <=> 2-Deoxy-D-ribose 5-phosphate (R02749, EC 5.4.2.7). Catalysed by phosphopentomutase: FSC454_08275.
  2-Deoxy-D-ribose 5-phosphate <=> D-Glyceraldehyde 3-phosphate. 2-Deoxy-D-ribose 5-phosphate <=> D-Glyceraldehyde 3-phosphate + Acetaldehyde (R01066, EC 4.1.2.4). Catalysed by deoxyribose-phosphate aldolase: FSC454_08270.
  Deoxyribose <=> 2-Deoxy-D-ribose 5-phosphate. 2-Deoxy-D-ribose 5-phosphate + ADP <=> Deoxyribose + ATP (R02750, EC 2.7.1.15). Catalysed by ribokinase: FSC454_09190.

Compounds on the reference map, across all species:
Pyruvate; D-Glucose; D-Fructose 6-phosphate; D-Ribose 5-phosphate; D-Glyceraldehyde 3-phosphate; 5-Phospho-alpha-D-ribose 1-diphosphate; D-Ribose; 3-Phospho-D-glycerate; D-Glucono-1,5-lactone; D-Ribulose 5-phosphate; 2-Dehydro-3-deoxy-D-gluconate; beta-D-Glucose; D-Xylulose 5-phosphate; D-Gluconic acid; D-Glycerate; D-Erythrose 4-phosphate; 6-Phospho-D-gluconate; D-Fructose 1,6-bisphosphate; D-Glyceraldehyde; alpha-D-Ribose 1-phosphate; 2-Phospho-D-glycerate; alpha-D-Glucose 6-phosphate; 2-Deoxy-D-ribose 1-phosphate; 2-Deoxy-D-ribose 5-phosphate; D-Ribose 1,5-bisphosphate; beta-D-Glucose 6-phosphate; D-Ribulose 1,5-bisphosphate; 6-Phospho-2-dehydro-D-gluconate; D-Glucono-1,5-lactone 6-phosphate; Deoxyribose; Sedoheptulose; 2-Amino-2-deoxy-D-gluconate; 2-Dehydro-3-deoxy-6-phospho-D-gluconate; Sedoheptulose 7-phosphate; D-arabino-Hex-3-ulose 6-phosphate; 2-Keto-D-gluconic acid; D-Glucosaminate-6-phosphate

Modules complete in this genome:
  Glucuronate degradation, glucuronate => pyruvate + glyceraldehyde-3P (M00061)
  PRPP biosynthesis, ribose-5P => PRPP (M00005)
  Pentose phosphate pathway, non-oxidative phase, fructose-6P => ribose-5P (M00007)

Related pathways:
  Glycolysis / Gluconeogenesis; Pentose and glucuronate interconversions; Galactose metabolism; Purine metabolism; Pyrimidine metabolism; Histidine metabolism; Glyoxylate and dicarboxylate metabolism; Vitamin B6 metabolism
